Base excision repair - Sphingopyxis sp. OPL5
KEGG pathway spog03410
Organism: Sphingopyxis sp. OPL5 (Prokaryotes > Bacteria > Alphaproteobacteria > Sphingopyxis)
The steps and any description are KEGG's general ones. This genome's genes are matched to them by orthology.
Only part of this genome's gene assignments is listed here.
Class: Genetic Information Processing > Replication and repair

Genes:
* ligA (EEB18_013995): DNA ligase (NAD+) [K01972; EC 6.5.1.2]
* polA (EEB18_005575): DNA polymerase I [K02335; EC 2.7.7.7]
* ung (EEB18_011490): uracil-DNA glycosylase [K03648; EC 3.2.2.27]
* recJ (EEB18_009875): single-stranded-DNA-specific exonuclease [K07462; EC 3.1.-.-]
* mutM (EEB18_009200): formamidopyrimidine-DNA glycosylase [K10563; EC 3.2.2.23, 4.2.99.18]
* nth (EEB18_009335): endonuclease III [K10773; EC 3.2.2.-, 4.2.99.18]
* EEB18_019680: uracil-DNA glycosylase [K21929; EC 3.2.2.27]
